Path2Models BMID000000142454: genome-scale metabolic model of Escherichia coli O44:H18 (strain 042 / EAEC)
Generated automatically from KEGG and MetaCyc with the SuBliMinaL Toolbox for the Path2Models project (PMID 24180668). The file also holds 2164 placeholder transport steps without genes, one for each metabolite, which are not listed.

The model has 2300 reactions, 4262 metabolites and 2098 genes. Metabolites by compartment: intracellular 2115, extracellular 2114, biomass 33.
The model assigns no subsystems; reactions are grouped by the KEGG pathway of their KEGG reaction, so a group may be only a fragment of its pathway. Arrows are two-way because the pipeline did not curate directions.

Subsystems (reactions, genes):
- Reactions with no subsystem: 937, 777
- Purine metabolism: 109, 149
- Pyrimidine metabolism: 93, 87
- Arginine and proline metabolism: 56, 83
- Amino sugar and nucleotide sugar metabolism: 47, 73
- Glycolysis / Gluconeogenesis: 46, 90
- Pyruvate metabolism: 46, 93
- Fatty acid biosynthesis: 44, 18
- Porphyrin and chlorophyll metabolism: 43, 47
- Glycine, serine and threonine metabolism: 35, 62
- Glyoxylate and dicarboxylate metabolism: 35, 75
- Fatty acid degradation: 35, 21
- Cysteine and methionine metabolism: 35, 48
- Fructose and mannose metabolism: 34, 70
- Pentose phosphate pathway: 33, 59
- Starch and sucrose metabolism: 33, 43
- Galactose metabolism: 33, 52
- Phenylalanine, tyrosine and tryptophan biosynthesis: 33, 41
- Alanine, aspartate and glutamate metabolism: 32, 64
- Glycerophospholipid metabolism: 31, 45
- Methane metabolism: 29, 71
- Carbon fixation pathways in prokaryotes: 29, 80
- Ubiquinone and other terpenoid-quinone biosynthesis: 29, 28
- Folate biosynthesis: 29, 30
- Pentose and glucuronate interconversions: 27, 41
- One carbon pool by folate: 26, 24
- Citrate cycle (TCA cycle): 25, 53
- Fatty acid elongation: 25, 14
- Butanoate metabolism: 24, 52
- Valine, leucine and isoleucine biosynthesis: 24, 32
- Pantothenate and CoA biosynthesis: 23, 47
- Phenylalanine metabolism: 23, 37
- Aminoacyl-tRNA biosynthesis: 23, 51
- Propanoate metabolism: 22, 40
- Glutathione metabolism: 22, 27
- Nitrogen metabolism: 22, 46
- Lipopolysaccharide biosynthesis: 21, 30
- Carbon fixation in photosynthetic organisms: 20, 42
- Nicotinate and nicotinamide metabolism: 20, 32
- Valine, leucine and isoleucine degradation: 19, 16
- Biotin metabolism: 19, 22
- Vitamin B6 metabolism: 18, 17
- Terpenoid backbone biosynthesis: 16, 26
- Sulfur metabolism: 16, 26
- Lysine biosynthesis: 16, 27
- Peptidoglycan biosynthesis: 14, 21
- Selenocompound metabolism: 14, 23
- Thiamine metabolism: 14, 17
- Ascorbate and aldarate metabolism: 13, 28
- Riboflavin metabolism: 13, 19
- Glycerolipid metabolism: 12, 20
- C5-Branched dibasic acid metabolism: 11, 22
- Biosynthesis of unsaturated fatty acids: 10, 18
- Benzoate degradation: 10, 18
- beta-Alanine metabolism: 10, 17
- Cyanoamino acid metabolism: 10, 15
- Histidine metabolism: 10, 16
- alpha-Linolenic acid metabolism: 9, 7
- Lysine degradation: 8, 9
- Aminobenzoate degradation: 8, 14
- Dioxin degradation: 8, 13
- Chlorocyclohexane and chlorobenzene degradation: 8, 4
- Taurine and hypotaurine metabolism: 8, 14
- Tryptophan metabolism: 7, 9
- Tyrosine metabolism: 7, 12
- D-Glutamine and D-glutamate metabolism: 7, 20
- Xylene degradation: 6, 13
- Phosphonate and phosphinate metabolism: 6, 9
- Lipoic acid metabolism: 6, 4
- Steroid degradation: 6, 0
- Inositol phosphate metabolism: 5, 5
- Tropane, piperidine and pyridine alkaloid biosynthesis: 5, 6
- Streptomycin biosynthesis: 5, 7
- Phenylpropanoid biosynthesis: 5, 2
- Biosynthesis of siderophore group nonribosomal peptides: 4, 12
- Geraniol degradation: 4, 3
- Ether lipid metabolism: 4, 1
- Arachidonic acid metabolism: 4, 4
- Sphingolipid metabolism: 4, 3
- Toluene degradation: 4, 4
- Chloroalkane and chloroalkene degradation: 4, 6
- Nitrotoluene degradation: 4, 7
- Glucosinolate biosynthesis: 3, 4
- Butirosin and neomycin biosynthesis: 3, 7
- Naphthalene degradation: 3, 4
- Retinol metabolism: 3, 3
- Novobiocin biosynthesis: 2, 4
- Isoquinoline alkaloid biosynthesis: 2, 2
- Fluorobenzoate degradation: 2, 1
- D-Alanine metabolism: 2, 8
- Polyketide sugar unit biosynthesis: 2, 4
- Ethylbenzene degradation: 2, 3
- Limonene and pinene degradation: 2, 2
- Caprolactam degradation: 2, 4
- Synthesis and degradation of ketone bodies: 1, 2
- Benzoxazinoid biosynthesis: 1, 3
- Biosynthesis of vancomycin group antibiotics: 1, 2
- Tetracycline biosynthesis: 1, 4
- Aflatoxin biosynthesis: 1, 4
- Biosynthesis of type II polyketide products: 1, 3
- Linoleic acid metabolism: 1, 1
- Zeatin biosynthesis: 1, 1
- Glycosaminoglycan degradation: 1, 1
- Penicillin and cephalosporin biosynthesis: 1, 1
- Biosynthesis of ansamycins: 1, 2
- Atrazine degradation: 1, 2
- D-Arginine and D-ornithine metabolism: 1, 0
- Primary bile acid biosynthesis: 1, 0

Biomass reaction BIOMASS_REACTION: glycine + L-tyrosine zwitterion + L-aspartate(1-) + L-lysinium(1+) + L-threonine zwitterion + L-isoleucine zwitterion + L-leucine zwitterion + L-valine zwitterion + L-argininium(1+) + L-asparagine zwitterion + glutamate(1-) + L-glutamine zwitterion + L-proline + L-histidine zwitterion + L-alanine zwitterion + L-serine + L-cysteine zwitterion + L-methionine zwitterion + L-phenylalanine + L-tryptophan zwitterion + AMP + GMP(3-) + CMP + UMP(2-) + dAMP + dGMP(2-) + dCMP(2-) + dTMP + glycogen + ATP => ADP + phosphate + biomass